Fatty acid metabolism - Halodesulfurarchaeum formicicum HTSR1
KEGG pathway halh01212
Organism: Halodesulfurarchaeum formicicum HTSR1 (Prokaryotes > Archaea > Methanobacteriota > Halodesulfurarchaeum)
The steps and any description are KEGG's general ones. This genome's genes are matched to them by orthology.
Class: Pathway map

[Reactions]
- Acetoacetyl-[acp] => (3R)-3-Hydroxybutanoyl-[acyl-carrier protein]. (3R)-3-Hydroxybutanoyl-[acyl-carrier protein] + NADP+ <=> Acetoacetyl-[acp] + NADPH + H+ (R04533, EC 1.1.1.100). Catalysed by 3-oxoacyl-[acyl-carrier protein] reductase: fabG (HTSR_1684).
- 3-Oxohexanoyl-[acp] => (3R)-3-Hydroxyhexanoyl-[acyl-carrier protein]. (3R)-3-Hydroxyhexanoyl-[acyl-carrier protein] + NADP+ <=> 3-Oxohexanoyl-[acp] + NADPH + H+ (R04953, EC 1.1.1.100). Catalysed by 3-oxoacyl-[acyl-carrier protein] reductase: fabG.
- 3-Oxooctanoyl-[acp] => (3R)-3-Hydroxyoctanoyl-[acyl-carrier protein]. (3R)-3-Hydroxyoctanoyl-[acyl-carrier protein] + NADP+ <=> 3-Oxooctanoyl-[acp] + NADPH + H+ (R04536, EC 1.1.1.100). Catalysed by 3-oxoacyl-[acyl-carrier protein] reductase: fabG.
- 3-Oxodecanoyl-[acp] => (3R)-3-Hydroxydecanoyl-[acyl-carrier protein]. (3R)-3-Hydroxydecanoyl-[acyl-carrier protein] + NADP+ <=> 3-Oxodecanoyl-[acp] + NADPH (R04534, EC 1.1.1.100). Catalysed by 3-oxoacyl-[acyl-carrier protein] reductase: fabG.
- 3-Oxododecanoyl-[acp] => (3R)-3-Hydroxydodecanoyl-[acyl-carrier protein]. (3R)-3-Hydroxydodecanoyl-[acyl-carrier protein] + NADP+ <=> 3-Oxododecanoyl-[acp] + NADPH + H+ (R04964, EC 1.1.1.100). Catalysed by 3-oxoacyl-[acyl-carrier protein] reductase: fabG.
- 3-Oxotetradecanoyl-[acp] => (3R)-3-Hydroxytetradecanoyl-[acyl-carrier protein]. (3R)-3-Hydroxytetradecanoyl-[acyl-carrier protein] + NADP+ <=> 3-Oxotetradecanoyl-[acp] + NADPH + H+ (R04566, EC 1.1.1.100). Catalysed by 3-oxoacyl-[acyl-carrier protein] reductase: fabG.
- 3-Oxohexadecanoyl-[acp] => (3R)-3-Hydroxypalmitoyl-[acyl-carrier protein]. (3R)-3-Hydroxypalmitoyl-[acyl-carrier protein] + NADP+ <=> 3-Oxohexadecanoyl-[acp] + NADPH + H+ (R04543, EC 1.1.1.100). Catalysed by 3-oxoacyl-[acyl-carrier protein] reductase: fabG.
- 3-Oxohexanoyl-CoA <=> Butanoyl-CoA + Acetyl-CoA. Acetyl-CoA + Butanoyl-CoA <=> CoA + 3-Oxohexanoyl-CoA (R01177, EC 2.3.1.9). Catalysed by acetyl-CoA C-acetyltransferase: fadA (HTSR_1165).
- Acetoacetyl-CoA <=> Acetyl-CoA. 2 Acetyl-CoA <=> CoA + Acetoacetyl-CoA (R00238, EC 2.3.1.9). Catalysed by acetyl-CoA C-acetyltransferase: fadA.
- 3-Oxostearoyl-[acp] => (3R)-3-Hydroxyoctadecanoyl-[acyl-carrier protein]. 3-Oxostearoyl-[acp] + NADPH + H+ <=> (3R)-3-Hydroxyoctadecanoyl-[acyl-carrier protein] + NADP+ (R07763, EC 1.1.1.100). Catalysed by 3-oxoacyl-[acyl-carrier protein] reductase: fabG.
